# Aminoacyl-tRNA biosynthesis - Leptolyngbya sp. 7M
KEGG pathway lept00970
Organism: Leptolyngbya sp. 7M (Prokaryotes > Bacteria > Cyanobacteriota > Leptolyngbya)
Genes are placed on KEGG's reference pathway by orthology. The organism may not use every step.
Only part of this genome's gene assignments is listed here.
Class: Genetic Information Processing > Translation

Reactions:
- L-Tyrosine => L-Tyrosyl-tRNA(Tyr). ATP + L-Tyrosine + tRNA(Tyr) <=> AMP + Diphosphate + L-Tyrosyl-tRNA(Tyr) (R02918, EC 6.1.1.1). Catalysed by tyrosyl-tRNA synthetase: tyrS (JVX88_02210).
- L-Arginine => L-Arginyl-tRNA(Arg). ATP + L-Arginine + tRNA(Arg) <=> AMP + Diphosphate + L-Arginyl-tRNA(Arg) (R03646, EC 6.1.1.19). Catalysed by arginyl-tRNA synthetase: argS (JVX88_01490).
- L-Asparaginyl-tRNA(Asn) => L-Aspartyl-tRNA(Asn). L-Asparaginyl-tRNA(Asn) + L-Glutamate + Orthophosphate + ADP <=> L-Aspartyl-tRNA(Asn) + L-Glutamine + ATP + H2O (R04212, EC 6.3.5.6). Catalysed by aspartyl-tRNA(Asn)/glutamyl-tRNA(Gln) amidotransferase subunit A: gatA (JVX88_07385); aspartyl-tRNA(Asn)/glutamyl-tRNA(Gln) amidotransferase subunit B: gatB (JVX88_13145); aspartyl-tRNA(Asn)/glutamyl-tRNA(Gln) amidotransferase subunit C: gatC (JVX88_07395).
- L-Cysteine => L-Cysteinyl-tRNA(Cys). ATP + L-Cysteine + tRNA(Cys) <=> AMP + Diphosphate + L-Cysteinyl-tRNA(Cys) (R03650, EC 6.1.1.16). Catalysed by cysteinyl-tRNA synthetase: cysS (JVX88_04110).
- Glutaminyl-tRNA => L-Glutamyl-tRNA(Gln). Glutaminyl-tRNA + L-Glutamate + Orthophosphate + ADP <=> L-Glutamyl-tRNA(Gln) + L-Glutamine + ATP + H2O (R03905, EC 6.3.5.7). Catalysed by aspartyl-tRNA(Asn)/glutamyl-tRNA(Gln) amidotransferase subunit A: gatA; aspartyl-tRNA(Asn)/glutamyl-tRNA(Gln) amidotransferase subunit B: gatB; aspartyl-tRNA(Asn)/glutamyl-tRNA(Gln) amidotransferase subunit C: gatC.
- Glycine => Glycyl-tRNA(Gly). ATP + Glycine + tRNA(Gly) <=> AMP + Diphosphate + Glycyl-tRNA(Gly) (R03654, EC 6.1.1.14). Catalysed by glycyl-tRNA synthetase alpha chain: glyQ (JVX88_25075).
- L-Histidine => L-Histidyl-tRNA(His). ATP + L-Histidine + tRNA(His) <=> AMP + Diphosphate + L-Histidyl-tRNA(His) (R03655, EC 6.1.1.21). Catalysed by histidyl-tRNA synthetase: hisS (JVX88_07945), hisS (JVX88_15715).
- L-Leucine => L-Leucyl-tRNA. ATP + L-Leucine + tRNA(Leu) <=> AMP + Diphosphate + L-Leucyl-tRNA (R03657, EC 6.1.1.4). Catalysed by leucyl-tRNA synthetase: leuS (JVX88_04910).
- L-Methionine => L-Methionyl-tRNA. ATP + L-Methionine + tRNA(Met) <=> AMP + Diphosphate + L-Methionyl-tRNA (R03659, EC 6.1.1.10). Catalysed by methionyl-tRNA synthetase: metG (JVX88_01470), metG (JVX88_11665).
- L-Methionyl-tRNA + 10-Formyltetrahydrofolate <=> Tetrahydrofolate + N-Formylmethionyl-tRNA (R03940, EC 2.1.2.9). Catalysed by methionyl-tRNA formyltransferase: fmt (JVX88_04675).
- L-Phenylalanine => L-Phenylalanyl-tRNA(Phe). ATP + L-Phenylalanine + tRNA(Phe) <=> AMP + Diphosphate + L-Phenylalanyl-tRNA(Phe) (R03660, EC 6.1.1.20). Catalysed by phenylalanyl-tRNA synthetase beta chain: pheT (JVX88_01785).
- L-Proline => L-Prolyl-tRNA(Pro). ATP + L-Proline + tRNA(Pro) <=> AMP + Diphosphate + L-Prolyl-tRNA(Pro) (R03661, EC 6.1.1.15). Catalysed by prolyl-tRNA synthetase: proS (JVX88_02330), proS (JVX88_24220).
- L-Serine => L-Seryl-tRNA(Ser). ATP + L-Serine + tRNA(Ser) <=> AMP + Diphosphate + L-Seryl-tRNA(Ser) (R03662, EC 6.1.1.11). Catalysed by seryl-tRNA synthetase: serS (JVX88_18945).
- L-Threonine => L-Threonyl-tRNA(Thr). ATP + L-Threonine + tRNA(Thr) <=> AMP + Diphosphate + L-Threonyl-tRNA(Thr) (R03663, EC 6.1.1.3). Catalysed by threonyl-tRNA synthetase: thrS (JVX88_01825).
- L-Tryptophan => L-Tryptophanyl-tRNA(Trp). ATP + L-Tryptophan + tRNA(Trp) <=> AMP + Diphosphate + L-Tryptophanyl-tRNA(Trp) (R03664, EC 6.1.1.2). Catalysed by tryptophanyl-tRNA synthetase: trpS (JVX88_01260).
- L-Aspartate => L-Aspartyl-tRNA(Asp). tRNA(Asp) + L-Aspartate + ATP <=> L-Aspartyl-tRNA(Asp) + Diphosphate + AMP (R05577, EC 6.1.1.12). Catalysed by aspartyl-tRNA synthetase: aspS (JVX88_05080).
- L-Serine => L-Seryl-tRNA(Sec). ATP + L-Serine + tRNA(Sec) <=> AMP + Diphosphate + L-Seryl-tRNA(Sec) (R08218, EC 6.1.1.11). Catalysed by seryl-tRNA synthetase: serS.
- L-Seryl-tRNA(Sec) => L-Selenocysteinyl-tRNA(Sec). L-Seryl-tRNA(Sec) + Selenophosphoric acid <=> L-Selenocysteinyl-tRNA(Sec) + Orthophosphate (R08219, EC 2.9.1.1). Catalysed by L-seryl-tRNA(Ser) seleniumtransferase: selA (JVX88_13255).
